AGORA2 Enterococcus faecalis T16: Glutamate metabolism
Organism: Enterococcus faecalis T16
7 reactions and 8 genes.

reaction | equation | compartment | EC | gene rule | PMID
glutamate racemase | D-Glutamate <=> L-glutamate | cytosol | 5.1.1.3 | 1158662.3.1075.peg | -
L-Alanine Transaminase | 2-Oxoglutarate + L-alanine <=> L-glutamate + Pyruvate | cytosol | 2.6.1.2 | 1158662.3.1255.peg | -
Glutamine Synthetase | ATP + L-glutamate + Ammonium => ADP + L-glutamine + H+ + phosphate | cytosol | 6.3.1.2 | 1158662.3.1894_18.peg | -
L-Glutamate:NADP+ oxidoreductase (transaminating) | 2 L-glutamate + NADP+ <=> 2-Oxoglutarate + L-glutamine + H+ + NADPH | cytosol | 1.4.1.13 | unknown gene and (UMG_RS14380 or UMG_RS14480) | -
glutamate dehydrogenase (NADP) | L-glutamate + H2O + NADP+ <=> 2-Oxoglutarate + H+ + NADPH + Ammonium | cytosol | 1.4.1.4 | 1158662.3.1365_8.peg | -
glutamate synthase (NADH2) | 2-Oxoglutarate + L-glutamine + H+ + NADH => 2 L-glutamate + NAD+ | cytosol | 1.4.1.13 | 1158662.3.2176_2.peg or 1158662.3.2197_2.peg | -
1-pyrroline-5-carboxylate dehydrogenase | 1-Pyrroline-5-carboxylate + 2 H2O + NAD+ => L-glutamate + H+ + NADH | cytosol | 1.5.1.12 | - | -